Viral life cycle - HIV-1 - Mycobacterium tuberculosis KZN 605
KEGG pathway mtz03250
Organism: Mycobacterium tuberculosis KZN 605 (Prokaryotes > Bacteria > Actinomycetota > Mycobacterium)
Derived from the reference map by orthology, which does not show that the pathway is active here.
Class: Genetic Information Processing > Information processing in viruses

## Genes
- TBXG_000009: iron-regulated peptidyl-prolyl-cis-trans-isomerase A ppiA [K03767; EC 5.2.1.8]
